Butirosin and neomycin biosynthesis in Mycobacterium sp. (strain JLS)
Subsystem of Path2Models BMID000000141250, a genome-scale metabolic model of Mycobacterium sp. (strain JLS). It holds 3 reactions and 11 genes.
The model assigns no subsystems; reactions are grouped by the KEGG pathway of their KEGG reaction, so a group may be only a fragment of its pathway. Arrows are two-way because the pipeline did not curate directions.

1. ATP:D-glucose 6-phosphotransferase (MNXR2720_i), EC 2.7.1.1, 2.7.1.2
   H(+) + beta-D-glucose 6-phosphate(2-) + ADP <-> ATP + D-glucopyranose  (intracellular)
   Genes: Mjls_0993

2. FMNH2:NADP+ oxidoreductase (MNXR55424_i), EC 1.5.1.-, 1.5.1.29, 1.5.1.38, 1.5.1.39
   2 H(+) + flavin mononucleotide + NADPH <-> FMNH2 + NADP(+)  (intracellular)
   Genes: Mjls_3784 or Mjls_5267 or MetaCyc_GHV3_1804_MONOMER or MetaCyc_GHV3_2104_MONOMER or MetaCyc_GHV3_3814_MONOMER or MetaCyc_GHV3_5313_MONOMER

3. FMNH2:NAD+ oxidoreductase (MNXR55427_i), EC 1.5.1.-, 1.5.1.29, 1.5.1.39, 1.5.1.41, 1.5.1.42
   2 H(+) + NADH(2-) + flavin mononucleotide <-> FMNH2 + NAD(+)  (intracellular)
   Genes: Mjls_3784 or Mjls_5267 or MetaCyc_GHV3_283_MONOMER or MetaCyc_GHV3_1236_MONOMER or MetaCyc_GHV3_4916_MONOMER or MetaCyc_GHV3_5728_MONOMER